One subsystem of iTSA525 (Wheaties91/ctherm_tsacch_coculture), a genome-scale metabolic model of an organism or community that the file does not name: 6 reactions and 1 gene.

- N-Acetyl-D-glucosamine + H2O -> d-glucosamine + Acetate in the cytoplasm. N-acetyl-d-glucosamine amidohydrolase (EC 3.5.1.33), no gene assigned.
- D-Glucose 6-phosphate + H2O -> D-Glucose + Phosphate in the cytoplasm. glucose-6-phosphate phosphatase (EC 3.1.3.9), no gene assigned.
- UDP-galactose + D-Glucose 1-phosphate <-> UDP-glucose + D-galactose 1-phosphate in the cytoplasm. UDP-glucose--hexose-1-phosphate uridylytransferase (EC 3.1.3.9), encoded by galactose_1_phosphate_uridylyltransferase.
- D-galactose 1-phosphate + H2O -> D-Galactose + Phosphate in the cytoplasm. glucose-6-phosphate phosphatase (EC 3.1.3.9), no gene assigned.
- N-Acetyl-D-mannosamine + H2O -> mannosamine + Acetate in the cytoplasm. N-acetyl-d-glucosamine amidohydrolase (EC 3.5.1.33), no gene assigned.
- 3 UDP-N-acetyl-D-galactosamine + H2O -> 3 H+ + 3 UDP + chitin in the cytoplasm. chitin synthase (EC 2.4.1.16), no gene assigned.

Subsystem: Aminosugar and nucleotide sugar Metabolism